A KEGG organism pathway
Organism: Cellvibrio sp. KY-YJ-3 (Prokaryotes > Bacteria > other Gammaproteobacteria > Cellvibrio)
Derived from the reference map by orthology, which does not show that the pathway is active here.

[Reaction sequence 1]
1. D-Glucose 1-phosphate => dTDP-glucose. dTTP + D-Glucose 1-phosphate <=> Diphosphate + dTDP-glucose (R02328, EC 2.7.7.24). Catalysed by glucose-1-phosphate thymidylyltransferase: rfbA (D0B88_02975).
2. dTDP-glucose => dTDP-4-oxo-6-deoxy-D-glucose. dTDP-glucose <=> dTDP-4-oxo-6-deoxy-D-glucose + H2O (R06513, EC 4.2.1.46). Catalysed by dTDP-glucose 4,6-dehydratase: rfbB (D0B88_02970).
3. dTDP-4-oxo-6-deoxy-D-glucose <=> dTDP-4-dehydro-beta-L-rhamnose (R06514, EC 5.1.3.13). Catalysed by dTDP-4-dehydrorhamnose 3,5-epimerase: rfbC (D0B88_02985).
4. dTDP-4-dehydro-beta-L-rhamnose => dTDP-L-rhamnose. dTDP-L-rhamnose + NADP+ <=> dTDP-4-dehydro-beta-L-rhamnose + NADPH + H+ (R02777, EC 1.1.1.133). Catalysed by dTDP-4-dehydrorhamnose reductase: rfbD (D0B88_02980), D0B88_00665.

This pathway is Polyketide sugar unit biosynthesis - Cellvibrio sp. KY-YJ-3.
KEGG pathway cek00523
Class: Metabolism > Metabolism of terpenoids and polyketides

[Modules complete in this genome]
- dTDP-L-Rha biosynthesis, Glc-1P => dTDP-L-Rha (M00793)
